One subsystem of AGORA 1.03 Enterococcus cecorum DSM 20682 = ATCC 43198, a genome-scale metabolic model of Enterococcus cecorum DSM 20682 = ATCC 43198: 5 reactions and 5 genes.

- 4-(cytidine 5-diphospho)-2-C-methyl-D-erythritol + ATP => 2-phospho-4-(cytidine 5-diphospho)-2-C-methyl-D-erythritol + ADP + H+ in the cytosol. 4-(cytidine 5-diphospho)-2-C-methyl-D-erythritol kinase (EC 2.7.1.148), encoded by g.29600.CDS.324.
- Glyceraldehyde 3-phosphate + H+ + pyruvate => CO2 + 1-deoxy-D-xylulose 5-phosphate in the cytosol. 1-deoxy-D-xylulose 5-phosphate synthase (EC 2.2.1.7), encoded by 1121864.3.peg.515.
- 2-trans,6-trans,10-trans-geranylgeranyl diphosphate(3-) + Isopentenyl diphosphate => all-trans-Pentaprenyl diphosphate + Diphosphate in the cytosol. geranylgeranyltranstransferase (EC 2.5.1.81), encoded by (g.29600.CDS.293 or g.29600.CDS.1740) or g.29600.CDS.1182.
- Isopentenyl diphosphate + all-trans-Pentaprenyl diphosphate => all-trans-Hexaprenyl diphosphate + Diphosphate in the cytosol. trans-pentaprenyltranstransferase (EC 2.5.1.-), encoded by (g.29600.CDS.1740 or g.29600.CDS.293) or g.29600.CDS.1182.
- all-trans-Hexaprenyl diphosphate + Isopentenyl diphosphate => all-trans-Heptaprenyl diphosphate + Diphosphate in the cytosol. trans-hexaprenyltranstransferase (EC 2.5.1.-), encoded by g.29600.CDS.1182 and (g.29600.CDS.1740 or g.29600.CDS.293).

Subsystem: Terpenoid backbone biosynthesis